Reactions with no subsystem in Shewanella sp. (strain MR-4) (part 4 of 6)
Subsystem of Path2Models BMID000000141015, a genome-scale metabolic model of Shewanella sp. (strain MR-4). It holds 846 reactions and 574 genes.

387. MNXR64038_i, EC 2.3.1.41
   a cis-docos-3-enoyl-[acp] + a malonyl-[acp] <-> a cis-delta5-3-oxo-C24:1-[acp] + CO(2) + holo-[acyl-carrier protein]  (intracellular)
   Genes: MetaCyc_GI2N_354_MONOMER or MetaCyc_GI2N_357_MONOMER or MetaCyc_GI2N_1491_MONOMER or MetaCyc_GI2N_1571_MONOMER or MetaCyc_GI2N_1589_MONOMER or MetaCyc_GI2N_2505_MONOMER or MetaCyc_GI2N_2509_MONOMER or MetaCyc_GI2N_2663_MONOMER

388. MNXR64080_i, EC 1.1.1.100
   H(+) + a cis-delta5-3-oxo-C24:1-[acp] + NADPH <-> a cis-delta5-3-hydroxyC24:1-[acp] + NADP(+)  (intracellular)
   Genes: MetaCyc_GI2N_355_MONOMER or MetaCyc_GI2N_2507_MONOMER or MetaCyc_GI2N_2706_MONOMER

389. 5,6,7,8-tetrahydropteridine:NADP+ oxidoreductase, EC 1.5.1.34
   H(+) + 6,7-dihydropteridine + NADPH <-> 5,6,7,8-tetrahydropteridine + NADP(+)  (intracellular)
   Genes: MetaCyc_GI2N_3186_MONOMER

390. MNXR37828_i, EC 1.14.13.-
   3 H(+) + NADP(+) + divinyl protochlorophyllide a <-> NADPH + 131-oxo-magnesium-protoporphyrin IX 13-monomethyl ester  (intracellular)

391. MNXR37827_i, EC 1.14.13.-
   3 H(+) + NADP(+) + 131-oxo-magnesium-protoporphyrin IX 13-monomethyl ester <-> NADPH + 131-hydroxy-magnesium-protoporphyrin IX 13-monomethyl ester  (intracellular)

392. MNXR52397_i, EC 1.14.13.-
   H2O + NADPH + magnesium-protoporphyrin IX 13-monomethyl ester <-> 3 H(+) + NADP(+) + 131-hydroxy-magnesium-protoporphyrin IX 13-monomethyl ester  (intracellular)

393. reduced-riboflavin:NADP+ oxidoreductase, EC 1.5.1.30, 1.5.1.41
   2 H(+) + riboflavin + NADPH <-> H(+) + reduced riboflavin + NADP(+)  (intracellular)
   Genes: MetaCyc_GI2N_528_MONOMER or MetaCyc_GI2N_3123_MONOMER

394. MNXR9994_i, EC 1.1.1.201
   H(+) + 3alpha,12alpha-dihydroxy-7-oxo-5beta-cholanate + NADPH <-> 7-epicholate + NADP(+)  (intracellular)

395. 12beta-hydroxysteroid:NADP+ 12-oxidoreductase, EC 1.1.1.238
   H(+) + 3alpha,7alpha-dihydroxy-12-oxo-5beta-cholanate + NADPH <-> 3alpha,7alpha,12beta-trihydroxy-5beta-cholanate + NADP(+)  (intracellular)

396. 3alpha,7alpha,12alpha-trihydroxy-5beta-cholanate:NADP+ 12-oxidoreductase, EC 1.1.1.176
   H(+) + 3alpha,7alpha-dihydroxy-12-oxo-5beta-cholanate + NADPH <-> cholate + NADP(+)  (intracellular)

397. MNXR21502_i, EC 1.1.1.-
   H(+) + NADH(2-) + 3-dehydrocholate <-> cholate + NAD(+)  (intracellular)

398. 3alpha,7alpha,12alpha-Trihydroxy-5beta-cholanate:NAD+ 7-oxidoreductase, EC 1.1.1.159
   H(+) + NADH(2-) + 3alpha,12alpha-dihydroxy-7-oxo-5beta-cholanate <-> cholate + NAD(+)  (intracellular)
   Genes: MetaCyc_GI2N_2507_MONOMER

399. MNXR21032_i, EC 1.1.1.1
   H(+) + NADH(2-) + (5-hydroxyindol-3-yl)acetaldehyde <-> NAD(+) + 5-hydroxytryptophol  (intracellular)
   Genes: MetaCyc_GI2N_329_MONOMER or MetaCyc_GI2N_1587_MONOMER or MetaCyc_GI2N_1767_MONOMER or MetaCyc_GI2N_1871_MONOMER or MetaCyc_GI2N_2254_MONOMER or MetaCyc_GI2N_3538_MONOMER

400. RXN66-479
   phytenal: C20H38O + NAD(+) + H2O <-> phytenate: C20H37O2 + NADH(2-) + 2 H(+)  (intracellular)
   Genes: MetaCyc_GI2N_268_MONOMER

401. MNXR23954_i, EC 1.3.1.9
   H(+) + NADH(2-) + a trans hexadecenoyl-[acp] <-> a palmitoyl-[acp] + NAD(+)  (intracellular)

402. MNXR37887_i, EC 3.1.2.14
   H2O + a palmitoyl-[acp] <-> H(+) + palmitate + holo-[acyl-carrier protein]  (intracellular)

403. MNXR47463_i, EC 2.3.1.41
   CO(2) + an acetoacetyl-[acp] + holo-[acyl-carrier protein] <-> acetyl-[acyl-carrier protein] + a malonyl-[acp]  (intracellular)
   Genes: MetaCyc_GI2N_2782_MONOMER or MetaCyc_GI2N_2388_MONOMER

404. MNXR37931_i
   a cis-Δ3-decenoyl-[acp] + a malonyl-[acp] <-> a 3-oxo-cis-Δ5-dodecenoyl-[acp] + CO(2) + holo-[acyl-carrier protein]  (intracellular)

405. MNXR37224_i, EC 2.3.1.-
   (KDO)2-(palmitoleoyl)-lipid IVA + holo-[acyl-carrier protein] <-> a palmitoleoyl-[acp] + (KDO)2-lipid IVA  (intracellular)

406. MNXR37888_i, EC 3.1.2.14
   H2O + a palmitoleoyl-[acp] <-> H(+) + holo-[acyl-carrier protein] + palmitoleate  (intracellular)

407. MNXR63775_i, EC 3.1.2.14
   H2O + a stearoyl-[acp] <-> H(+) + stearate + holo-[acyl-carrier protein]  (intracellular)

408. MNXR62017_i, EC 2.3.1.39
   H(+) + holo-[acyl-carrier protein] + malonyl-CoA <-> CoA + a malonyl-[acp]  (intracellular)
   Genes: MetaCyc_GI2N_2388_MONOMER or MetaCyc_GI2N_2508_MONOMER

409. MNXR62388_i, EC 2.3.1.180
   a 3-oxo-glutaryl-[acp] methyl ester + CoA + CO(2) <-> a malonyl-[acp] + malonyl-CoA methyl ester  (intracellular)

410. MNXR37790_i
   a 3-oxo-petroslinoyl-[acp] + CO(2) + holo-[acyl-carrier protein] <-> a Δ4-hexadecenoyl-[acp] + a malonyl-[acp]  (intracellular)

411. MNXR36778_i, EC 2.3.1.179
   a 3-oxo-cis-vaccenoyl-[acp] + CO(2) + holo-[acyl-carrier protein] <-> a palmitoleoyl-[acp] + a malonyl-[acp]  (intracellular)

412. MNXR20971_i, EC 1.3.1.10
   H(+) + a trans-Δ3-cis-Δ9-hexadecenoyl-[acp] + NADPH <-> NADP(+) + a palmitoleoyl-[acp]  (intracellular)

413. MNXR63284_i, EC 1.1.1.36
   H(+) + NADPH + acetoacetyl-CoA <-> (R)-3-hydroxybutanoyl-CoA(4-) + NADP(+)  (intracellular)
   Genes: MetaCyc_GI2N_2507_MONOMER

414. protein-dithiol:NADP+ oxidoreductase, EC 1.8.1.8
   H(+) + [protein]-disulfide + NADPH <-> [protein]-dithiol + NADP(+)  (intracellular)
   Genes: MetaCyc_GI2N_3533_MONOMER

415. RXN3O-5293
   a stearoyl-[acp] + NADP(+) <-> a trans-octadec-2-enoyl-[acp] + NADPH + H(+)  (intracellular)
   Genes: MetaCyc_GI2N_2388_MONOMER

416. MNXR23934_i, EC 1.3.1.9
   H(+) + NADH(2-) + a trans-octadec-2-enoyl-[acp] <-> a stearoyl-[acp] + NAD(+)  (intracellular)

417. RXN3O-5304
   a stearoyl-[acp] + CoA <-> stearoyl-CoA(4-) + holo-[acyl-carrier protein]  (intracellular)
   Genes: MetaCyc_GI2N_2388_MONOMER

418. MNXR37201_i, EC 2.3.1.-
   holo-[acyl-carrier protein] + Kdo2-lipid A(6-) <-> (KDO)2-(lauroyl)-lipid IVA + a myristoyl-[acp]  (intracellular)
   Genes: MetaCyc_GI2N_1896_MONOMER

419. MNXR23953_i, EC 1.3.1.9
   H(+) + NADH(2-) + a trans tetradec-2-enoyl-[acp] <-> a myristoyl-[acp] + NAD(+)  (intracellular)

420. MNXR37202_i, EC 2.3.1.-
   (KDO)2-(palmitoleoyl-myristoyl)-lipid A + holo-[acyl-carrier protein] <-> a myristoyl-[acp] + (KDO)2-(palmitoleoyl)-lipid IVA  (intracellular)
   Genes: MetaCyc_GI2N_1896_MONOMER

421. MNXR23880_i, EC 1.3.1.39
   H(+) + NADPH + a trans tetradec-2-enoyl-[acp] <-> NADP(+) + a myristoyl-[acp]  (intracellular)
   Genes: MetaCyc_GI2N_2388_MONOMER

422. MNXR23883_i, EC 1.3.1.39
   H(+) + NADPH + a trans hexadecenoyl-[acp] <-> a palmitoyl-[acp] + NADP(+)  (intracellular)
   Genes: MetaCyc_GI2N_2388_MONOMER

423. MNXR38007_i, EC 2.3.1.51
   1-palmitoyl-sn-glycerol 3-phosphate + a palmitoyl-[acp] <-> dipalmitoyl phosphatidate + holo-[acyl-carrier protein]  (intracellular)
   Genes: MetaCyc_GI2N_592_MONOMER

424. MNXR23876_i, EC 1.3.1.39
   H(+) + NADPH + a trans dodec-2-enoyl-[acp] <-> NADP(+) + a dodecanoyl-[acp]  (intracellular)

425. MNXR23952_i, EC 1.3.1.9
   H(+) + NADH(2-) + a trans dodec-2-enoyl-[acp] <-> a dodecanoyl-[acp] + NAD(+)  (intracellular)

426. MNXR23951_i, EC 1.3.1.9
   H(+) + NADH(2-) + a trans-Δ2-decenoyl-[acp] <-> a decanoyl-[acp] + NAD(+)  (intracellular)

427. MNXR23872_i, EC 1.3.1.39
   H(+) + NADPH + a trans-Δ2-decenoyl-[acp] <-> NADP(+) + a decanoyl-[acp]  (intracellular)

428. MNXR23866_i, EC 1.3.1.39
   H(+) + NADPH + a trans hex-2-enoyl-[acp] <-> NADP(+) + a hexanoyl-[acp]  (intracellular)

429. MNXR23949_i, EC 1.3.1.9
   H(+) + NADH(2-) + a trans hex-2-enoyl-[acp] <-> a hexanoyl-[acp] + NAD(+)  (intracellular)

430. MNXR62414_i, EC 1.2.1.3
   2 H(+) + NADH(2-) + (2-trans-6-trans)-farnesoate <-> (2E,6E)-farnesal + H2O + NAD(+)  (intracellular)

431. MNXR23950_i, EC 1.3.1.9
   H(+) + NADH(2-) + a trans oct-2-enoyl-[acp] <-> an octanoyl-[acp] + NAD(+)  (intracellular)

432. MNXR23869_i, EC 1.3.1.39
   H(+) + NADPH + a trans oct-2-enoyl-[acp] <-> NADP(+) + an octanoyl-[acp]  (intracellular)

433. MNXR23862_i, EC 1.3.1.39
   H(+) + NADPH + a crotonyl-[acp] <-> NADP(+) + a butyryl-[acp]  (intracellular)
   Genes: MetaCyc_GI2N_2388_MONOMER

434. MNXR23948_i, EC 1.3.1.9
   H(+) + NADH(2-) + a crotonyl-[acp] <-> a butyryl-[acp] + NAD(+)  (intracellular)

435. MNXR64144_i, EC 1.2.1.-
   H2O + fatty aldehyde + NAD(+) <-> 2 H(+) + NADH(2-) + a 2,3,4-saturated fatty acid  (intracellular)

436. MNXR64197_i, EC 3.1.2.2
   H2O + a 2,3,4-saturated fatty acyl CoA <-> H(+) + CoA + a 2,3,4-saturated fatty acid  (intracellular)
   Genes: MetaCyc_GI2N_1703_MONOMER

437. MNXR61858_i, EC 6.2.1.3
   diphosphate(3-) + AMP + a 2,3,4-saturated fatty acyl CoA <-> CoA + ATP + a 2,3,4-saturated fatty acid  (intracellular)
   Genes: MetaCyc_GI2N_2279_MONOMER

438. MNXR24001_i, EC 1.2.1.3
   H2O + NAD(+) + 3-dimethylsulfoniopropionaldehyde <-> 2 H(+) + NADH(2-) + S,S-dimethyl-beta-propiothetin  (intracellular)
   Genes: MetaCyc_GI2N_268_MONOMER

439. MNXR22555_i, EC 1.2.1.3
   H2O + D-glyceraldehyde 3-phosphate + NAD(+) <-> 2 H(+) + NADH(2-) + 3-phospho-D-glycerate  (intracellular)
   Genes: MetaCyc_GI2N_268_MONOMER

440. RXN-13909
   q-10-formyldihydrofolate: C20H19N7O7 + NADH(2-) + H(+) <-> 10-formyltetrahydrofolate(2-) + NAD(+)  (intracellular)
   Genes: MetaCyc_GI2N_3186_MONOMER

441. MNXR62026_i, EC 2.1.2.9
   (6S)-5,6,7,8-tetrahydrofolate + N-formylmethionyl-tRNA(fMet) <-> 10-formyltetrahydrofolate(2-) + L-methionyl-tRNA(fMet)  (intracellular)
   Genes: MetaCyc_GI2N_28_MONOMER

442. RXN-13907
   L-phenylalanine + 10-formyltetrahydrofolate(2-) + dioxygen <-> L-tyrosine zwitterion + 10-formyltetrahydrofolate-4a-carbinolamine: C20H21N7O8  (intracellular)
   Genes: MetaCyc_GI2N_2722_MONOMER

443. R07465
   2-iminoacetate + C15815 + L-tyrosine zwitterion <-> 4-methyl-5-(2-phosphonatooxyethyl)thiazole(2-)  (intracellular)
   Genes: Shewmr4_1885

444. R07464
   4-methyl-5-(2-phosphonatooxyethyl)thiazole(2-) <-> C15815 + 1-deoxy-D-xylulose 5-phosphate(2-) + L-tyrosine zwitterion  (intracellular)
   Genes: Shewmr4_1885 or Shewmr4_1886 or Shewmr4_3253

445. R07462, EC 2.7.7.73
   C15814 <-> C15815  (intracellular)
   Genes: Shewmr4_1883

446. RXN-14007
   1-methylthio-xylulose 5-phosphate: C6H11O7PS + 2 H(+) <-> 1-deoxy-D-xylulose 5-phosphate(2-) + methanethiol  (intracellular)

447. O-acetyl-L-homoserine:methanethiol 3-amino-3-carboxypropyltransferase, EC 2.5.1.49, 4.2.99.10
   H(+) + acetate + L-methionine zwitterion <-> methanethiol + O-acetyl-L-homoserine zwitterion  (intracellular)
   Genes: MetaCyc_GI2N_958_MONOMER

448. MNXR57578_i, EC 4.1.99.19
   2 H(+) + 2-iminoacetate + 5'-deoxyadenosine + L-methionine zwitterion + 4-methylphenol + an oxidized electron acceptor <-> S-adenosyl-L-methionine + AH2 + L-tyrosine zwitterion  (intracellular)
   Genes: MetaCyc_GI2N_1972_MONOMER

449. MNXR62680_i, EC 1.3.99.-
   AH2 + (2E)-3-[(3aS,4S,5R,7aS)-5-hydroxy-7a-methyl-1-oxo-octahydro-1H-inden-4-yl]prop-2-enoyl-CoA <-> 5-hydroxy-3-[(3aS,4S,5R,7aS)-7a-methyl-1,5-dioxo-octahydro-1H-inden-4-yl]propanoyl-CoA + an oxidized electron acceptor  (intracellular)

450. MNXR22342_i, EC 1.1.1.145
   H(+) + NADPH + 3-[(3aS,4S,7aS)-7a-methyl-1,5-dioxo-octahydro-1H-inden-4-yl]propanoyl-CoA <-> 5-hydroxy-3-[(3aS,4S,5R,7aS)-7a-methyl-1,5-dioxo-octahydro-1H-inden-4-yl]propanoyl-CoA + NADP(+)  (intracellular)
   Genes: MetaCyc_GI2N_2660_MONOMER

451. MNXR5632_i, EC 1.1.1.-, 1.1.1.42
   H(+) + oxalatosuccinate(3-) + NADPH <-> D-threo-isocitrate(3-) + NADP(+)  (intracellular)
   Genes: MetaCyc_GI2N_1690_MONOMER

452. MNXR444_i, EC 4.2.1.3
   H2O + cis-aconitate(3-) <-> D-threo-isocitrate(3-)  (intracellular)
   Genes: MetaCyc_GI2N_460_MONOMER or MetaCyc_GI2N_3765_MONOMER

453. RXN-14047
   citrate <-> D-threo-isocitrate(3-)  (intracellular)
   Genes: MetaCyc_GI2N_460_MONOMER or MetaCyc_GI2N_3765_MONOMER

454. MNXR3069_i, EC 1.1.1.42
   D-threo-isocitrate(3-) + NADP(+) <-> CO(2) + 2-oxoglutarate + NADPH  (intracellular)
   Genes: MetaCyc_GI2N_1690_MONOMER

455. MNXR61606_i, EC 2.6.1.57
   2-oxoglutarate + aromatic amino acid <-> L-glutamate + an aromatic oxo-acid  (intracellular)
   Genes: MetaCyc_GI2N_2007_MONOMER or MetaCyc_GI2N_2109_MONOMER

456. MNXR37110_i, EC 6.3.2.17
   ATP + an N10-formyl-tetrahydrofolate + L-glutamate <-> ADP + an N10-formyl-tetrahydrofolate + phosphate  (intracellular)

457. MNXR22733_i, EC 3.5.4.9
   5,10-methenyl-tetrahydropteroyl-[γ-Glu](n) + H2O <-> an N10-formyl-tetrahydrofolate  (intracellular)
   Genes: MetaCyc_GI2N_2612_MONOMER

458. MNXR22734_i, EC 6.3.4.3
   ADP + an N10-formyl-tetrahydrofolate + phosphate <-> a tetrahydrofolate-glutamate + ATP + formate  (intracellular)
   Genes: MetaCyc_GI2N_584_MONOMER

459. GTP 7,8-8,9-dihydrolase, EC 3.5.4.16
   H2O + GTP <-> H(+) + formate + 7,8-dihydroneopterin 3'-triphosphate(4-)  (intracellular)
   Genes: MetaCyc_GI2N_3736_MONOMER

460. Formyl-L-methionyl peptide amidohydrolase, EC 3.5.1.88
   H2O + formyl-L-methionyl peptide <-> H(+) + formate + methionyl peptide  (intracellular)
   Genes: MetaCyc_GI2N_29_MONOMER or MetaCyc_GI2N_2242_MONOMER or MetaCyc_GI2N_3162_MONOMER

461. glycinamide ribonucleotide transformylase, EC 2.1.2.-
   H(+) + N(2)-formyl-N(1)-(5-phospho-D-ribosyl)glycinamide(2-) + ADP + phosphate <-> ATP + formate + N(1)-(5-phospho-D-ribosyl)glycinamide(1-)  (intracellular)
   Genes: MetaCyc_GI2N_3144_MONOMER

462. MNXR63351_i
   2 H(+) + H2O + dioxygen + 4-Imidazolone-5-propanoate <-> NH4(+) + formate + 4-oxoglutaramate  (intracellular)

463. MNXR22864_i
   H2O + formyl-isoglutamine <-> formate + L-isoglutamine  (intracellular)

464. formate:acceptor oxidoreductase, EC 1.1.99.33
   H(+) + formate + an oxidized electron acceptor <-> CO(2) + AH2  (intracellular)
   Genes: MetaCyc_GI2N_854_MONOMER or MetaCyc_GI2N_3852_MONOMER

465. MNXR62687_i, EC 1.3.99.-
   3-oxo-24-ethyl-cholest-4,24-dien-26-oyl-CoA + AH2 <-> 3-oxo-24-ethyl-cholest-4-en-26-oyl-CoA + an oxidized electron acceptor  (intracellular)

466. MNXR22363_i, EC 6.2.1.-
   2 H(+) + 3-oxo-24-ethyl-cholest-4-en-26-oate + CoA + ATP <-> 3-oxo-24-ethyl-cholest-4-en-26-oyl-CoA + diphosphate(3-) + AMP  (intracellular)

467. MNXR20434_i, EC 2.7.7.42
   ATP + a glutamine synthase <-> diphosphate(3-) + adenylyl-glutamine synthase  (intracellular)
   Genes: MetaCyc_GI2N_3234_MONOMER

468. MNXR14612_i, EC 2.7.7.48, 2.7.7.6
   diphosphate(3-) + RNA <-> RNA + ribonucleoside triphosphate  (intracellular)
   Genes: MetaCyc_GI2N_207_MONOMER or MetaCyc_GI2N_208_MONOMER or MetaCyc_GI2N_239_MONOMER or MetaCyc_GI2N_700_MONOMER or MetaCyc_GI2N_3748_MONOMER

469. MNXR61660_i, EC 3.1.27.1, 3.1.27.5
   RNA + H2O <-> a 3' phosphooligonucleotide + nucleoside 3'-phosphate  (intracellular)
   Genes: MetaCyc_GI2N_2486_MONOMER or MetaCyc_GI2N_3595_MONOMER

470. Nucleoside-2',3'-cyclic-phosphate 3'-nucleotidohydrolase, EC 3.1.4.16
   H2O + a nucleoside 2',3'-cyclic phosphate <-> H(+) + nucleoside 3'-phosphate  (intracellular)
   Genes: MetaCyc_GI2N_1598_MONOMER

471. MNXR17217_i, EC 2.7.7.56, 2.7.7.8
   RNA + ribonucleoside diphosphate <-> RNA + phosphate  (intracellular)
   Genes: MetaCyc_GI2N_3738_MONOMER or MetaCyc_GI2N_1072_MONOMER

472. 2'-Deoxyribonucleoside triphosphate:oxydized-thioredoxin 2'-oxidoreductase, EC 1.17.4.2
   thioredoxin + ribonucleoside triphosphate <-> thioredoxin disulfide + H2O + 2'-deoxyribonucleoside triphosphate  (intracellular)
   Genes: MetaCyc_GI2N_2551_MONOMER or MetaCyc_GI2N_2552_MONOMER

473. 2'-Deoxyribonucleoside diphosphate:oxidized-thioredoxin 2'-oxidoreductase, EC 1.17.4.1
   thioredoxin + ribonucleoside diphosphate <-> thioredoxin disulfide + H2O + 2'-deoxyribonucleoside diphosphate  (intracellular)
   Genes: MetaCyc_GI2N_2001_MONOMER or MetaCyc_GI2N_2002_MONOMER

474. MNXR63596_i, EC 1.8.4.11
   thioredoxin + a protein-L-methionine-(S)-S-oxide <-> thioredoxin disulfide + H2O + L-methionine zwitterion  (intracellular)
   Genes: MetaCyc_GI2N_2122_MONOMER or MetaCyc_GI2N_2286_MONOMER

475. MNXR49860_i, EC 2.8.1.-
   H(+) + S-adenosyl-L-homocysteine + 5'-deoxyadenosine + L-methionine zwitterion + an unsulfurated sulfur acceptor + 2-methylthio-N-6-isopentyl adenosine-37 tRNA <-> 2 S-adenosyl-L-methionine + N-6-isopentyl adenosine-37 tRNA + S-sulfanyl-[acceptor]  (intracellular)
   Genes: MetaCyc_GI2N_1035_MONOMER

476. MNXR62633_i, EC 2.8.1.7
   H(+) + L-cysteine zwitterion + a sulfur acceptor <-> L-alanine zwitterion + S-sulfanyl-[acceptor]  (intracellular)
   Genes: MetaCyc_GI2N_1824_MONOMER or MetaCyc_GI2N_3256_MONOMER

477. MNXR49832_i, EC 2.8.1.7
   L-cysteine zwitterion + a [ThiI sulfur-carrier protein]-L-cysteine <-> a [ThiI sulfur-carrier protein]-S-sulfanylcysteine + L-alanine zwitterion  (intracellular)
   Genes: MetaCyc_GI2N_1824_MONOMER or MetaCyc_GI2N_3256_MONOMER

478. MNXR24016_i
   a ThiI sulfur-carrier protein + AMP + a thiocarboxy-adenylated-[ThiS-Protein] <-> a [ThiI sulfur-carrier protein]-S-sulfanylcysteine + a carboxy-adenylated-[ThiS sulfur-carrier protein]  (intracellular)

479. MNXR57397_i, EC 2.1.1.187
   H(+) + N1-methylguanine745 in 23S rRNA + S-adenosyl-L-homocysteine <-> guanine745 in 23S rRNA + S-adenosyl-L-methionine  (intracellular)
   Genes: MetaCyc_GI2N_3016_MONOMER

480. MNXR57541_i, EC 2.1.1.221
   H(+) + S-adenosyl-L-homocysteine + N1-methylguanine9 in tRNA <-> guanine9 in tRNA + S-adenosyl-L-methionine  (intracellular)
   Genes: MetaCyc_GI2N_2953_MONOMER

481. MNXR57540_i, EC 2.1.1.228
   H(+) + S-adenosyl-L-homocysteine + N1-methylguanine37 in tRNA <-> guanine37 in tRNA + S-adenosyl-L-methionine  (intracellular)
   Genes: MetaCyc_GI2N_2953_MONOMER

482. MNXR57392_i, EC 2.1.1.178
   H(+) + 5-methylcytosine1407 in 16S rRNA + S-adenosyl-L-homocysteine <-> cytosine1407 in 16S rRNA + S-adenosyl-L-methionine  (intracellular)
   Genes: MetaCyc_GI2N_1749_MONOMER

483. MNXR57388_i, EC 2.1.1.173
   H(+) + N2-methylguanine2445 in 23S rRNA + S-adenosyl-L-homocysteine <-> guanine2445 in 23S rRNA + S-adenosyl-L-methionine  (intracellular)
   Genes: MetaCyc_GI2N_1618_MONOMER

484. MNXR56999_i, EC 2.1.1.34
   H(+) + a 2'-O-methylguanosine18 in tRNA + S-adenosyl-L-homocysteine <-> S-adenosyl-L-methionine + a guanosine18 in tRNA  (intracellular)
   Genes: MetaCyc_GI2N_1489_MONOMER

485. S-adenosyl-L-methionine:tRNA 5-methylaminomethyl-2-thiouridine methyltransferase, EC 2.1.1.61
   H(+) + S-adenosyl-L-homocysteine + tRNA containing 5-methylaminomethyl-2-thiouridylate <-> S-adenosyl-L-methionine + a tRNA containing 5-aminomethyl-2-thiouridine  (intracellular)
   Genes: MetaCyc_GI2N_1687_MONOMER

486. MNXR49698_i, EC 2.1.1.-
   S-adenosyl-L-homocysteine + a methylated methyl acceptor <-> S-adenosyl-L-methionine + a demethylated methyl acceptor  (intracellular)

487. MNXR57399_i, EC 2.1.1.189
   H(+) + 5-methyluracil747 in 23S rRNA + S-adenosyl-L-homocysteine <-> uracil747 in 23S rRNA + S-adenosyl-L-methionine  (intracellular)
   Genes: MetaCyc_GI2N_1151_MONOMER

488. MNXR62487_i, EC 2.1.1.166
   H(+) + 2-O-methyluridine2552 in 23S rRNA + S-adenosyl-L-homocysteine <-> uridine2552 in 23S rRNA + S-adenosyl-L-methionine  (intracellular)
   Genes: MetaCyc_GI2N_1056_MONOMER

489. RXN-13826
   precorrin-7: C44H52N4O14 + S-adenosyl-L-methionine <-> precorrin-8X(7-) + S-adenosyl-L-homocysteine + 2 H(+)  (intracellular)

490. RXN-13824
   precorrin-6B + S-adenosyl-L-methionine <-> precorrin-7: C44H52N4O14 + S-adenosyl-L-homocysteine + CO(2) + 3 H(+)  (intracellular)

491. MNXR32316_i, EC 2.1.1.152
   H(+) + S-adenosyl-L-homocysteine + acetate + precorrin-6A <-> precorrin-5(8-) + S-adenosyl-L-methionine + H2O  (intracellular)

492. MNXR36765_i, EC 2.1.1.131
   2 H(+) + precorrin-4(8-) + S-adenosyl-L-homocysteine <-> S-adenosyl-L-methionine + precorrin-3B  (intracellular)

493. MNXR37261_i, EC 1.14.13.83
   H2O + NAD(+) + precorrin-3B <-> H(+) + NADH(2-) + precorrin-3A(7-) + dioxygen  (intracellular)

494. MNXR22348_i
   NADH(2-) + H2O <-> (6S)-6beta-hydroxy-1,4,5,6-tetrahydronicotinamide adenine dinucleotide  (intracellular)

495. MNXR22349_i
   NADH(2-) + H2O <-> (6R)-6beta-hydroxy-1,4,5,6-tetrahydronicotinamide adenine dinucleotide  (intracellular)

496. L-Histidinol:NAD+ oxidoreductase, EC 1.1.1.23
   3 H(+) + 2 NADH(2-) + L-histidine zwitterion <-> L-histidinol(1+) + H2O + 2 NAD(+)  (intracellular)
   Genes: MetaCyc_GI2N_1884_MONOMER

497. 4-(phosphonooxy)threonine:NAD oxidoreductase, EC 1.1.1.262
   NADH(2-) + 3-ammonio-2-oxopropyl phosphate(1-) + CO(2) <-> 4-(phosphonooxy)-L-threonine + NAD(+)  (intracellular)
   Genes: MetaCyc_GI2N_936_MONOMER

498. 3-methyl-2-oxobutanoate:NAD+ oxidoreductase (CoA-mehtylpropanoylating), EC 1.2.1.25
   CoA + 3-methyl-2-oxobutanoate + NAD(+) <-> NADH(2-) + CO(2) + isobutyryl-CoA  (intracellular)
   Genes: MetaCyc_GI2N_2119_MONOMER

499. R03758, EC 1.1.1.103
   2 H(+) + L-2-amino-3-oxobutanoate <-> ammonioacetone + CO(2)  (intracellular)

500. MNXR61836_i, EC 2.3.1.37
   H(+) + glycine + succinyl-CoA <-> CoA + CO(2) + 5-aminolevulinate  (intracellular)
   Genes: MetaCyc_GI2N_4038_MONOMER

501. MNXR61480_i, EC 1.2.7.3
   CO(2) + 2 reduced ferredoxin + succinyl-CoA <-> CoA + 2 oxidized ferredoxin + 2-oxoglutarate  (intracellular)

502. MNXR62712_i, EC 2.6.1.-
   H(+) + 2-oxoglutarate + an aminated amine donor <-> L-glutamate + a deaminated amine donor  (intracellular)

503. MNXR37935_i, EC 6.3.2.17
   a 5,10-methylene-tetrahydrofolate + ATP + L-glutamate <-> a 5,10-methylene-tetrahydrofolate + ADP + phosphate  (intracellular)

504. MNXR37108_i, EC 6.3.2.17
   a tetrahydrofolate-glutamate + ATP + L-glutamate <-> a tetrahydrofolate-glutamate + ADP + phosphate  (intracellular)

505. MNXR63614_i, EC 6.3.5.11
   2 H2O + 2 ATP + 2 L-glutamine zwitterion + cobyrinate <-> 3 H(+) + 2 ADP + 2 L-glutamate + 2 phosphate + cob(II)yrinic acid a,c diamide(4-)  (intracellular)
   Genes: MetaCyc_GI2N_1352_MONOMER or MetaCyc_GI2N_1359_MONOMER

506. MNXR62101_i, EC 1.16.8.1
   3 H(+) + flavin mononucleotide + 2 cob(I)yrinate a,c-diamide <-> FMNH2 + 2 cob(II)yrinic acid a,c diamide(4-)  (intracellular)
   Genes: MetaCyc_GI2N_2128_MONOMER

507. MNXR23444_i, EC 1.14.99.40
   H(+) + NADH(2-) + FMNH2 + dioxygen <-> 5,6-dimethylbenzimidazole + D-erythrose 4-phosphate(2-) + unknown + NAD(+)  (intracellular)

508. (S)-3-methyl-2-oxopentanoate:NAD+ 2-oxidoreductase (CoA-methylbutanoylating), EC 1.2.1.-, 1.2.1.25
   CoA + (S)-3-methyl-2-oxovalerate + NAD(+) <-> NADH(2-) + CO(2) + 2-methylbutanoyl-CoA  (intracellular)
   Genes: MetaCyc_GI2N_2119_MONOMER

509. MNXR36760_i, EC 1.3.8.5
   an oxidized electron-transfer flavoprotein + 2-methylbutanoyl-CoA <-> a reduced electron-transfer flavoprotein + 2-methylbut-2-enoyl-CoA  (intracellular)

510. MNXR20180_i, EC 1.3.8.1
   crotonoyl-CoA(4-) + a reduced electron-transfer flavoprotein <-> an oxidized electron-transfer flavoprotein + butanoyl-CoA  (intracellular)

511. MNXR61623_i, EC 2.8.3.9
   acetoacetate + butanoyl-CoA <-> butyrate + acetoacetyl-CoA  (intracellular)

512. MNXR61851_i, EC 2.3.1.9
   CoA + acetoacetyl-CoA <-> 2 acetyl-CoA(4-)  (intracellular)
   Genes: MetaCyc_GI2N_2712_MONOMER

513. MNXR62625_i, EC 2.3.1.9
   CoA + β-ketovaleryl-CoA <-> acetyl-CoA(4-) + propanoyl-CoA  (intracellular)
   Genes: MetaCyc_GI2N_2712_MONOMER

514. MNXR61478_i, EC 2.3.3.5
   H2O + oxaloacetate + propanoyl-CoA <-> H(+) + CoA + (2S,3S)-2-methylcitrate(3-)  (intracellular)
   Genes: MetaCyc_GI2N_3764_MONOMER

515. MNXR62331_i, EC 1.2.1.27
   H(+) + NADH(2-) + bicarbonate + propanoyl-CoA <-> CoA + H2O + NAD(+) + (S)-methylmalonate semialdehyde  (intracellular)

516. RXN-14056
   (R)-methylmalonate-semialdehyde <-> (S)-methylmalonate semialdehyde  (intracellular)

517. MNXR61443_i, EC 1.1.1.178
   H(+) + NADH(2-) + 2-methylacetoacetyl-CoA(4-) <-> 2-methyl-3-hydroxybutyryl-CoA + NAD(+)  (intracellular)
   Genes: MetaCyc_GI2N_2706_MONOMER

518. MNXR64201_i, EC 4.2.1.17
   H2O + 2-methylbut-2-enoyl-CoA <-> 2-methyl-3-hydroxybutyryl-CoA  (intracellular)
   Genes: MetaCyc_GI2N_2708_MONOMER or MetaCyc_GI2N_18_MONOMER or MetaCyc_GI2N_596_MONOMER or MetaCyc_GI2N_1477_MONOMER or MetaCyc_GI2N_2709_MONOMER or MetaCyc_GI2N_3366_MONOMER

519. MNXR62693_i, EC 1.2.1.-
   4 H(+) + NADH(2-) + 3-oxocholest-4-en-26-oate <-> 3-oxocholest-4-en-26-al + H2O + NAD(+)  (intracellular)

520. MNXR62694_i, EC 1.1.1.-
   H(+) + NADH(2-) + dioxygen + 3-oxocholest-4-en-26-ol <-> 3-oxocholest-4-en-26-al + 2 H2O + NAD(+)  (intracellular)

521. MNXR37719_i, EC 1.5.1.-
   5,6,7,8-tetrahydrobiopterin + NAD(+) <-> H(+) + NADH(2-) + 7,8-dihydrobiopterin  (intracellular)

522. MNXR37718_i, EC 4.2.1.96
   4a-hydroxytetrahydrobiopterin <-> H2O + 7,8-dihydrobiopterin  (intracellular)
   Genes: MetaCyc_GI2N_2721_MONOMER

523. MNXR22320_i, EC 1.1.1.35
   H(+) + NADH(2-) + 3,24-dioxocholest-4-en-26-oyl-CoA <-> NAD(+) + 24-hydroxy-3-oxocholest-4-en-26-oyl-CoA  (intracellular)

524. MNXR22319_i, EC 4.2.1.-
   H2O + 3-oxocholest-4,24-dien-26-oyl-CoA <-> 24-hydroxy-3-oxocholest-4-en-26-oyl-CoA  (intracellular)

525. MNXR22345_i, EC 1.1.1.35
   H(+) + NADH(2-) + 3-[(3aS,4S,5R,7aS)-5-hydroxy-7a-methyl-1-oxo-octahydro-1H-inden-4-yl]-3-oxopropanoyl-CoA <-> NAD(+) + 3-[(3aS,4S,5R,7aS)-5-hydroxy-7a-methyl-1-oxo-octahydro-1H-inden-4-yl]-3-hydroxypropanoyl-CoA  (intracellular)

526. MNXR22344_i, EC 4.2.1.-
   H2O + (2E)-3-[(3aS,4S,5R,7aS)-5-hydroxy-7a-methyl-1-oxo-octahydro-1H-inden-4-yl]prop-2-enoyl-CoA <-> 3-[(3aS,4S,5R,7aS)-5-hydroxy-7a-methyl-1-oxo-octahydro-1H-inden-4-yl]-3-hydroxypropanoyl-CoA  (intracellular)

527. MNXR62675_i, EC 1.2.1.-
   H(+) + NADH(2-) + propanoyl-CoA <-> CoA + NAD(+) + propanal  (intracellular)
   Genes: MetaCyc_GI2N_1767_MONOMER

528. MNXR22364_i, EC 1.2.1.-
   2 H(+) + NADH(2-) + 3-oxo-24-ethyl-cholest-4-en-26-oate <-> 3-oxo-24-ethyl-26-al-cholest-4-ene + H2O + NAD(+)  (intracellular)

529. MNXR22365_i, EC 1.1.1.-
   H(+) + NADH(2-) + 3-oxo-24-ethyl-26-al-cholest-4-ene <-> 3-oxo-24-ethyl-26-hydroxy-cholest-4-ene + NAD(+)  (intracellular)

530. MNXR22366_i, EC 1.14.13.-
   H(+) + NADH(2-) + 3-oxo-24-ethyl-cholest-4-ene + dioxygen <-> 3-oxo-24-ethyl-26-hydroxy-cholest-4-ene + H2O + NAD(+)  (intracellular)

531. MNXR61936_i, EC 1.3.1.76
   2 H(+) + NADH(2-) + sirohydrochlorin <-> H(+) + precorrin-2(7-) + NAD(+)  (intracellular)
   Genes: MetaCyc_GI2N_1457_MONOMER

532. MNXR4115_i, EC 2.1.1.130
   H(+) + precorrin-3A(7-) + S-adenosyl-L-homocysteine <-> S-adenosyl-L-methionine + precorrin-2(7-)  (intracellular)
   Genes: MetaCyc_GI2N_3198_MONOMER

533. MNXR63613_i, EC 4.99.1.3
   4 H(+) + cobalt-precorrin-2 <-> precorrin-2(7-) + Co(2+)  (intracellular)

534. MNXR9219_i, EC 2.1.1.196
   2 H(+) + S-adenosyl-L-methionine + cobalt-precorrin-7 <-> CO(2) + S-adenosyl-L-homocysteine + cobalt-precorrin-8x  (intracellular)

535. MNXR37818_i
   cobalt-precorrin-8x <-> cobyrinate  (intracellular)

536. MNXR17541_i, EC 2.1.1.-
   H(+) + S-adenosyl-L-homocysteine + cobalt-precorrin-7 <-> S-adenosyl-L-methionine + cobalt-precorrin-6B  (intracellular)

537. MNXR1262_i
   H(+) + cobalt-precorrin-6A + NADPH <-> cobalt-precorrin-6B + NADP(+)  (intracellular)

538. RXN-14014
   (4S)-4-hydroxy-2,3,4,5-tetrahydro-(2S)-dipicolinate + NADPH + H(+) <-> (S)-2,3,4,5-tetrahydrodipicolinate(2-) + NADP(+) + H2O  (intracellular)
   Genes: MetaCyc_GI2N_994_MONOMER

539. MNXR62701_i
   H(+) + NADPH + selenodiglutathione(2-) <-> H(+) + NADP(+) + glutathione + glutathioselenol(1-)  (intracellular)

540. MNXR23659_i, EC 2.3.2.2
   hypoglycin A + glutathione <-> hypoglycin B + L-cysteinylglycine  (intracellular)
   Genes: MetaCyc_GI2N_2400_MONOMER or MetaCyc_GI2N_3471_MONOMER

541. MNXR32099_i, EC 1.3.1.54
   H(+) + NADPH + precorrin-6A <-> NADP(+) + precorrin-6B  (intracellular)

542. RXN-14023
   glycolaldehyde + H(+) + NADPH <-> ethylene glycol + NADP(+)  (intracellular)
   Genes: MetaCyc_GI2N_902_MONOMER

543. MNXR62516_i, EC 1.2.1.-
   H(+) + H(+) + apo-4'-lycopenoate + NADPH <-> apo-4'-lycopenal + H2O + NADP(+)  (intracellular)
   Genes: MetaCyc_GI2N_902_MONOMER

544. MNXR62989_i, EC 1.1.1.100
   H(+) + NADPH + 3-oxo-docosapentaenoyl-CoA <-> NADP(+) + 3-hydroxy-docosapentaenoyl-CoA  (intracellular)
   Genes: MetaCyc_GI2N_355_MONOMER or MetaCyc_GI2N_2507_MONOMER or MetaCyc_GI2N_2706_MONOMER

545. MNXR23861_i, EC 1.1.1.100
   H(+) + NADPH + an acetoacetyl-[acp] <-> NADP(+) + a (R)-3-hydroxybutanoyl-[acp]  (intracellular)
   Genes: MetaCyc_GI2N_355_MONOMER or MetaCyc_GI2N_2388_MONOMER or MetaCyc_GI2N_2507_MONOMER or MetaCyc_GI2N_2706_MONOMER